Francisella tularensis subsp. tularensis Schu 4 SEED model (ModelSEED/ProjectNotebooks): MLST
Organism: Francisella tularensis subsp. tularensis SCHU S4
4 reactions and 3 genes.

reaction | equation | compartment | EC | gene rule | PMID
rxn00173: Acetyl-CoA:orthophosphate acetyltransferase | Phosphate + Acetyl-CoA + H+ ⇌ CoA + Acetylphosphate | cytosol | 2.3.1.8 | peg.1565 | -
rxn01509: ATP:(d)GMP phosphotransferase | ATP + dGMP ⇌ ADP + dGDP | cytosol | 2.7.4.8 | peg.1163 | -
rxn00239: ATP:(d)GMP phosphotransferase | ATP + GMP ⇌ ADP + GDP | cytosol | 2.7.4.8 | peg.1163 | -
rxn00747: D-Glyceraldehyde-3-phosphate ketol-isomerase | Glyceraldehyde3-phosphate ⇌ Glycerone-phosphate | cytosol | 5.3.1.1 | peg.481 | -

Genes: peg.1565, peg.1163, peg.481